Cardiolipin Biosynthesis CL(22:5(7Z,10Z,13Z,16Z,19Z)/16:0/20:3(11Z,14Z,17Z)/20:4(5Z,8Z,11Z,14Z)) (SMP0234121)

Organism: Homo sapiens
Category: Metabolite Pathway / Metabolic

Description:
Cardiolipin (CL) is an important component of the inner mitochondrial membrane where it constitutes about 20% of the total lipid composition. It is essential for the optimal function of numerous enzymes that are involved in mitochondrial energy metabolism (Wikipedia). Cardiolipin biosynthesis occurs mainly in the mitochondria, but there also exists an alternative synthesis route for CDP-diacylglycerol that takes place in the endoplasmic reticulum. This second route may supplement this pathway. All membrane-localized enzymes are coloured dark green in the image. First, dihydroxyacetone phosphate (or glycerone phosphate) from glycolysis is used by the cytosolic enzyme glycerol-3-phosphate dehydrogenase [NAD(+)] to synthesize sn-glycerol 3-phosphate. Second, the mitochondrial outer membrane enzyme glycerol-3-phosphate acyltransferase esterifies an acyl-group to the sn-1 position of sn-glycerol 3-phosphate to form 1-acyl-sn-glycerol 3-phosphate (lysophosphatidic acid or LPA). Third, the enzyme 1-acyl-sn-glycerol-3-phosphate acyltransferase converts LPA into phosphatidic acid (PA or 1,2-diacyl-sn-glycerol 3-phosphate) by esterifying an acyl-group to the sn-2 position of the glycerol backbone. PA is then transferred to the inner mitochondrial membrane to continue cardiolipin synthesis. Fourth, magnesium-dependent phosphatidate cytidylyltransferase catalyzes the conversion of PA into CDP-diacylglycerol. Fifth, CDP-diacylglycerol--glycerol-3-phosphate 3-phosphatidyltransferase synthesizes phosphatidylglycerophosphate (PGP). Sixth, phosphatidylglycerophosphatase and protein-tyrosine phosphatase dephosphorylates PGP to form phosphatidylglycerol (PG). Last, cardiolipin synthase catalyzes the synthesis of cardiolipin by transferring a phosphatidyl group from a second CDP-diacylglycerol to PG. It requires a divalent metal cation cofactor.

Proteins:
Glycerol-3-phosphate dehydrogenase [NAD(+)], cytoplasmic (GPD1, P21695); 1-Acyl-sn-glycerol-3-phosphate acyltransferase epsilon (AGPAT5, Q9NUQ2); Phosphatidate cytidylyltransferase 2 (CDS2, O95674); CDP-diacylglycerol--glycerol-3-phosphate 3-phosphatidyltransferase, mitochondrial (PGS1, Q32NB8); Phosphatidylglycerophosphatase and protein-tyrosine phosphatase 1 (PTPMT1, Q8WUK0); Cardiolipin synthase (CRLS1, Q9UJA2); Glycerol-3-phosphate acyltransferase

Genes in the diagram:
GPAM

Metabolites:
CDP-DG(22:5(7Z,10Z,13Z,16Z,19Z)/16:0); Clupanodonoyl-CoA; Coenzyme A; Cytidine monophosphate; Cytidine triphosphate; Dihydroxyacetone phosphate; Glycerol 3-phosphate; Hydrogen Ion; LysoPA(22:5(7Z,10Z,13Z,16Z,19Z)/0:0); NAD; NADH; PA(22:5(7Z,10Z,13Z,16Z,19Z)/16:0); PG(16:0/16:0); PGP(22:5(7Z,10Z,13Z,16Z,19Z)/16:0); Phosphate; Pyrophosphate; Water

Reactions among these elements:
1. Cytidine triphosphate + PA(22:5(7Z,10Z,13Z,16Z,19Z)/16:0) => Pyrophosphate + CDP-DG(22:5(7Z,10Z,13Z,16Z,19Z)/16:0); enzyme: Phosphatidate cytidylyltransferase 2 (CDS2)
2. Dihydroxyacetone phosphate + NADH => Glycerol 3-phosphate + NAD; enzyme: Glycerol-3-phosphate dehydrogenase [NAD(+)], cytoplasmic (GPD1)
3. CDP-DG(22:5(7Z,10Z,13Z,16Z,19Z)/16:0) + Glycerol 3-phosphate => PGP(22:5(7Z,10Z,13Z,16Z,19Z)/16:0) + Cytidine monophosphate; enzyme: CDP-diacylglycerol--glycerol-3-phosphate 3-phosphatidyltransferase, mitochondrial (PGS1)
4. Clupanodonoyl-CoA + Glycerol 3-phosphate => Coenzyme A + LysoPA(22:5(7Z,10Z,13Z,16Z,19Z)/0:0); enzyme: Glycerol-3-phosphate acyltransferase (GPAM)

References:
PMID 16678169, PMID 21173190, PMID 22409430, PMID 16460752, PMID 24549054, PMID 7772607, PMID 14702039, PMID 17974005